2-Acyl-sn-glycero-3-phosphoglycerol (N-C16:0) metabolism (SMP0700124)

Organism: Vibrio fluvialis
Category: Metabolite Pathway / Metabolic
Propagated by homology from SMP0653536

Summary
The metabolism of 1-Acyl-sn-glycero-3-phosphoethanolamine compounds represents a tightly coordinated sequence of biosynthetic and degradative processes that connect lipid metabolism with central carbon pathways such as glycolysis. The pathway typically begins with the formation of glycerol 3-phosphate, generated through the NADPH-dependent reduction of dihydroxyacetone phosphate (DHAP) by glycerol-3-phosphate dehydrogenase, linking the lipid pathway to glycolytic intermediates. This glycerol 3-phosphate then serves as a foundational scaffold for phospholipid biosynthesis. In the first acylation step, glycerol-3-phosphate acyltransferase transfers an acyl group from a corresponding acyl-CoA (such as lauroyl-, myristoyl-, or palmitoyl-CoA) to the sn-1 position, producing a lysophosphatidic acid (LysoPA) species. A second acyl chain, typically unsaturated, is added at the sn-2 position by 1-acylglycerol-3-phosphate O-acyltransferase, forming a fully acylated phosphatidic acid (PA). This PA is then activated by CDP-diglyceride synthetase using cytidine triphosphate (CTP) to yield CDP-diacylglycerol (CDP-DG), a key intermediate in the biosynthesis of phospholipids. Through the action of phosphatidylserine synthase, L-serine is incorporated to form phosphatidylserine (PS), which is subsequently decarboxylated by phosphatidylserine decarboxylase to produce phosphatidylethanolamine (PE). This PE can then undergo N-acylation of its ethanolamine headgroup, catalyzed by phospholipase A1, which transfers an additional acyl group (often saturated) from an acyl-CoA to form 1-Acyl-sn-glycero-3-phosphoethanolamine (N-acyl-PE). At this point, the N-acyl-PE molecule may function as a membrane-associated signaling or structural lipid. However, it can also be routed back into central metabolism. Glycerophosphoryl diester phosphodiesterase hydrolyzes the compound to yield 1-acyl-sn-glycerol 3-phosphate, ethanolamine, and a proton. The liberated ethanolamine is further catabolized by ethanolamine ammonia-lyase, which converts it into acetaldehyde and ammonia. Acetaldehyde is then oxidized by acetaldehyde dehydrogenase in the presence of NAD⁺ and Coenzyme A to form acetyl-CoA, a core metabolic intermediate that feeds directly into the TCA cycle or glycolysis via the acetyl-CoA.